Mada85 (Talon-Jost/SynCom): androstenedione degradation II (anaerobic)
Organism: an organism or community that the file does not name
54 reactions and 5 genes.

- CoA + 3-Oxoadipyl-CoA => Acetyl-CoA + Succinyl-CoA in the cytosol. Succinyl-CoA:acetyl-CoA C-acyltransferase (EC 2.3.1.9, 2.3.1.16), encoded by gnl_DSMZ_unitig_0_quiver_consensus_1499749_1501008 or gnl_DSMZ_unitig_0_quiver_consensus_2292460_2293506.
- Acetyl-CoA + Propionyl-CoA <=> CoA + 2-Methylacetoacetyl-CoA in the cytosol. acetyl-CoA:propanoyl-CoA 2-C-acetyltransferase (EC 2.3.1.9, 2.3.1.16), encoded by gnl_DSMZ_unitig_0_quiver_consensus_1499749_1501008 or gnl_DSMZ_unitig_0_quiver_consensus_2292460_2293506.
- Acetyl-CoA + Butyryl-CoA <=> CoA + 3-Oxohexanoyl-CoA in the cytosol. butanoyl-CoA:acetyl-CoA C-butanoyltransferase (EC 2.3.1.9, 2.3.1.16), encoded by gnl_DSMZ_unitig_0_quiver_consensus_1499749_1501008 or gnl_DSMZ_unitig_0_quiver_consensus_2292460_2293506.
- NAD + (S)-Hydroxyhexanoyl-CoA <=> H+ + NADH + 3-Oxohexanoyl-CoA in the cytosol. (S)-Hydroxyhexanoyl-CoA:NAD+ oxidoreductase (EC 1.1.1.35), encoded by gnl_DSMZ_unitig_0_quiver_consensus_3280824_3278668 or gnl_DSMZ_unitig_0_quiver_consensus_41899_44052.
- Acetyl-CoA + Octanoyl-CoA <=> CoA + 3-Oxodecanoyl-CoA in the cytosol. Octanoyl-CoA:acetyl-CoA C-acyltransferase (EC 2.3.1.9, 2.3.1.16), encoded by gnl_DSMZ_unitig_0_quiver_consensus_1499749_1501008 or gnl_DSMZ_unitig_0_quiver_consensus_2292460_2293506.
- NAD + (S)-Hydroxydecanoyl-CoA <=> H+ + NADH + 3-Oxodecanoyl-CoA in the cytosol. (S)-Hydroxydecanoyl-CoA:NAD+ oxidoreductase (EC 1.1.1.35), encoded by gnl_DSMZ_unitig_0_quiver_consensus_3280824_3278668 or gnl_DSMZ_unitig_0_quiver_consensus_41899_44052.
- Acetyl-CoA + Myristoyl-CoA <=> CoA + 3-Oxopalmitoyl-CoA in the cytosol. myristoyl-CoA:acetylCoA C-myristoyltransferase (EC 2.3.1.9, 2.3.1.16), encoded by gnl_DSMZ_unitig_0_quiver_consensus_1499749_1501008 or gnl_DSMZ_unitig_0_quiver_consensus_2292460_2293506.
- NAD + (S)-3-Hydroxyhexadecanoyl-CoA <=> H+ + NADH + 3-Oxopalmitoyl-CoA in the cytosol. (S)-3-Hydroxyhexadecanoyl-CoA:NAD+ oxidoreductase (EC 1.1.1.35), encoded by gnl_DSMZ_unitig_0_quiver_consensus_3280824_3278668 or gnl_DSMZ_unitig_0_quiver_consensus_41899_44052.
- Acetyl-CoA + Decanoyl-CoA <=> CoA + 3-Oxododecanoyl-CoA in the cytosol. Decanoyl-CoA:acetyl-CoA C-acyltransferase (EC 2.3.1.9, 2.3.1.16), encoded by gnl_DSMZ_unitig_0_quiver_consensus_1499749_1501008 or gnl_DSMZ_unitig_0_quiver_consensus_2292460_2293506.
- NAD + (S)-3-Hydroxydodecanoyl-CoA <=> H+ + NADH + 3-Oxododecanoyl-CoA in the cytosol. (S)-3-Hydroxydodecanoyl-CoA:NAD+ oxidoreductase (EC 1.1.1.35), encoded by gnl_DSMZ_unitig_0_quiver_consensus_3280824_3278668 or gnl_DSMZ_unitig_0_quiver_consensus_41899_44052.
- Acetyl-CoA + Hexanoyl-CoA <=> CoA + 3-Oxooctanoyl-CoA in the cytosol. Hexanoyl-CoA:acetyl-CoA C-acyltransferase (EC 2.3.1.9, 2.3.1.16), encoded by gnl_DSMZ_unitig_0_quiver_consensus_1499749_1501008 or gnl_DSMZ_unitig_0_quiver_consensus_2292460_2293506.
- NAD + (S)-Hydroxyoctanoyl-CoA <=> H+ + NADH + 3-Oxooctanoyl-CoA in the cytosol. (S)-Hydroxyoctanoyl-CoA:NAD+ oxidoreductase (EC 1.1.1.35), encoded by gnl_DSMZ_unitig_0_quiver_consensus_3280824_3278668 or gnl_DSMZ_unitig_0_quiver_consensus_41899_44052.
- CoA + Benzoyl acetyl-CoA <=> H+ + Acetyl-CoA + Benzoyl-CoA in the cytosol. rxn03796 (EC 2.3.1.9, 2.3.1.16), encoded by gnl_DSMZ_unitig_0_quiver_consensus_1499749_1501008 or gnl_DSMZ_unitig_0_quiver_consensus_2292460_2293506.
- Acetyl-CoA + Acyl-CoA <=> CoA + 3-Oxoacyl-CoA in the cytosol. Acyl-CoA:acetyl-CoA C-acyltransferase (EC 2.3.1.9, 2.3.1.16), encoded by gnl_DSMZ_unitig_0_quiver_consensus_1499749_1501008 or gnl_DSMZ_unitig_0_quiver_consensus_2292460_2293506.
- NAD + (S)-3-Hydroxyacyl-CoA <=> H+ + NADH + 3-Oxoacyl-CoA in the cytosol. (3S)-3-Hydroxyacyl-CoA:NAD+ oxidoreductase (EC 1.1.1.35), encoded by gnl_DSMZ_unitig_0_quiver_consensus_3280824_3278668 or gnl_DSMZ_unitig_0_quiver_consensus_41899_44052.
- Acetyl-CoA + Lauroyl-CoA <=> CoA + 3-Oxotetradecanoyl-CoA in the cytosol. Lauroyl-CoA:acetyl-CoA C-acyltransferase (EC 2.3.1.9, 2.3.1.16), encoded by gnl_DSMZ_unitig_0_quiver_consensus_1499749_1501008 or gnl_DSMZ_unitig_0_quiver_consensus_2292460_2293506.
- H+ + NADH + 3-Oxotetradecanoyl-CoA => NAD + (S)-3-Hydroxytetradecanoyl-CoA in the cytosol. (S)-3-Hydroxytetradecanoyl-CoA:NAD+ oxidoreductase (EC 1.1.1.35), encoded by gnl_DSMZ_unitig_0_quiver_consensus_3280824_3278668 or gnl_DSMZ_unitig_0_quiver_consensus_41899_44052.
- Acetyl-CoA + OPC6-CoA <=> CoA + 3-Oxo-OPC8-CoA in the cytosol. rxn07681 (EC 2.3.1.9, 2.3.1.16), encoded by gnl_DSMZ_unitig_0_quiver_consensus_1499749_1501008 or gnl_DSMZ_unitig_0_quiver_consensus_2292460_2293506.
- NAD + 3-Hydroxy-OPC8-CoA <=> H+ + NADH + 3-Oxo-OPC8-CoA in the cytosol. rxn07680 (EC 1.1.1.35), encoded by gnl_DSMZ_unitig_0_quiver_consensus_3280824_3278668 or gnl_DSMZ_unitig_0_quiver_consensus_41899_44052.
- Acetyl-CoA + OPC4-CoA <=> CoA + 3-Oxo-OPC6-CoA in the cytosol. rxn07685 (EC 2.3.1.9, 2.3.1.16), encoded by gnl_DSMZ_unitig_0_quiver_consensus_1499749_1501008 or gnl_DSMZ_unitig_0_quiver_consensus_2292460_2293506.
- NAD + 3-Hydroxy-OPC6-CoA <=> H+ + NADH + 3-Oxo-OPC6-CoA in the cytosol. rxn07684 (EC 1.1.1.35), encoded by gnl_DSMZ_unitig_0_quiver_consensus_3280824_3278668 or gnl_DSMZ_unitig_0_quiver_consensus_41899_44052.
- Acetyl-CoA + (+)-7-Isojasmonic acid CoA <=> CoA + 3-Oxo-OPC4-CoA in the cytosol. rxn07689 (EC 2.3.1.9, 2.3.1.16), encoded by gnl_DSMZ_unitig_0_quiver_consensus_1499749_1501008 or gnl_DSMZ_unitig_0_quiver_consensus_2292460_2293506.
- NAD + 3-Hydroxy-OPC4-CoA <=> H+ + NADH + 3-Oxo-OPC4-CoA in the cytosol. rxn07688 (EC 1.1.1.35), encoded by gnl_DSMZ_unitig_0_quiver_consensus_3280824_3278668 or gnl_DSMZ_unitig_0_quiver_consensus_41899_44052.
- Acetyl-CoA + (4Z,7Z,10Z,13Z,16Z,19Z)-Docosahexaenoyl-CoA <=> CoA + (6Z,9Z,12Z,15Z,18Z,21Z)-3-Oxotetracosahexa-6,9,12,15,18,21-enoyl-CoA in the cytosol. rxn07727 (EC 2.3.1.9, 2.3.1.16), encoded by gnl_DSMZ_unitig_0_quiver_consensus_1499749_1501008 or gnl_DSMZ_unitig_0_quiver_consensus_2292460_2293506.
- Acetyl-CoA + (4Z,7Z,10Z,13Z,16Z)-Docosapentaenoyl-CoA <=> CoA + (6Z,9Z,12Z,15Z,18Z)-3-Oxotetracosapenta-6,9,12,15,18-enoyl-CoA in the cytosol. rxn07743 (EC 2.3.1.9, 2.3.1.16), encoded by gnl_DSMZ_unitig_0_quiver_consensus_1499749_1501008 or gnl_DSMZ_unitig_0_quiver_consensus_2292460_2293506.
- CoA + 7-Methyl-3-oxo-6-octenoyl-CoA <=> Acetyl-CoA + 5-Methylhex-4-enoyl-CoA in the cytosol. 7-methyl-3-oxo-6-octenoyl-CoA:acetyl-CoA C-acyltransferase (EC 2.3.1.9, 2.3.1.16), encoded by gnl_DSMZ_unitig_0_quiver_consensus_1499749_1501008 or gnl_DSMZ_unitig_0_quiver_consensus_2292460_2293506.
- CoA + 5-Methyl-3-oxo-4-hexenoyl-CoA <=> H+ + Acetyl-CoA + Dimethylacryloyl-CoA in the cytosol. 3-methylcrotonyl-CoA:acetyl-CoA C-acyltransferase (EC 2.3.1.9, 2.3.1.16), encoded by gnl_DSMZ_unitig_0_quiver_consensus_1499749_1501008 or gnl_DSMZ_unitig_0_quiver_consensus_2292460_2293506.
- NAD + DHA <=> H+ + NADH + Androstenedione in the cytosol. 3beta-Hydroxyandrost-5-en-17-one:NAD+ 3-oxidoreductase/delta5-delta-4 isomerase (EC 5.3.3.1), encoded by gnl_DSMZ_unitig_0_quiver_consensus_137215_135776.
- NADP + DHA <=> H+ + NADPH + Androstenedione in the cytosol. 3beta-Hydroxyandrost-5-en-17-one:NADP+ 3-oxidoreductase (EC 5.3.3.1), encoded by gnl_DSMZ_unitig_0_quiver_consensus_137215_135776.
- NAD + (S)-3-Hydroxybutyryl-CoA <=> H+ + NADH + Acetoacetyl-CoA in the cytosol. (S)-3-Hydroxybutanoyl-CoA:NAD+ oxidoreductase (EC 1.1.1.35), encoded by gnl_DSMZ_unitig_0_quiver_consensus_3280824_3278668 or gnl_DSMZ_unitig_0_quiver_consensus_41899_44052.
- NAD + Pregnenolone <=> H+ + NADH + Progesterone in the cytosol. Pregnenolone:NAD+ 3-oxidoreductase (EC 5.3.3.1), encoded by gnl_DSMZ_unitig_0_quiver_consensus_137215_135776.
- NADP + Pregnenolone <=> H+ + NADPH + Progesterone in the cytosol. Pregnenolone:NADP+ 3-oxidoreductase (EC 5.3.3.1), encoded by gnl_DSMZ_unitig_0_quiver_consensus_137215_135776.
- H+ + NADH + Testosterone <=> NAD + Androstenediol in the cytosol. Testosterone delta5-delat4-isomerase (EC 5.3.3.1), encoded by gnl_DSMZ_unitig_0_quiver_consensus_137215_135776.
- H+ + NADPH + Testosterone <=> NADP + Androstenediol in the cytosol. Testosterone delta5-delat4-isomerase (EC 5.3.3.1), encoded by gnl_DSMZ_unitig_0_quiver_consensus_137215_135776.
- H+ + NADH + Cortisol <=> NAD + 11beta,17alpha,21-Trihydroxypregnenolone in the cytosol. Cortisol delta5-delat4-isomerase (EC 5.3.3.1), encoded by gnl_DSMZ_unitig_0_quiver_consensus_137215_135776.
- H+ + NADPH + Cortisol <=> NADP + 11beta,17alpha,21-Trihydroxypregnenolone in the cytosol. Cortisol delta5-delat4-isomerase (EC 5.3.3.1), encoded by gnl_DSMZ_unitig_0_quiver_consensus_137215_135776.
- NAD + 17alpha-Hydroxypregnenolone <=> H+ + NADH + 17alpha-Hydroxyprogesterone in the cytosol. 17alpha-Hydroxypregnenolone:NAD+ 3-oxidoreductase (EC 5.3.3.1), encoded by gnl_DSMZ_unitig_0_quiver_consensus_137215_135776.
- NADP + 17alpha-Hydroxypregnenolone <=> H+ + NADPH + 17alpha-Hydroxyprogesterone in the cytosol. 17alpha-Hydroxypregnenolone:NADP+ 3-oxidoreductase (EC 5.3.3.1), encoded by gnl_DSMZ_unitig_0_quiver_consensus_137215_135776.
- NAD + 21-Hydroxypregnenolone <=> H+ + NADH + DOC in the cytosol. 21-Hydroxypregnenolone:NAD+ 3-oxidoreductase (EC 5.3.3.1), encoded by gnl_DSMZ_unitig_0_quiver_consensus_137215_135776.
- NADP + 21-Hydroxypregnenolone <=> H+ + NADPH + DOC in the cytosol. 21-Hydroxypregnenolone:NADP+ 3-oxidoreductase (EC 5.3.3.1), encoded by gnl_DSMZ_unitig_0_quiver_consensus_137215_135776.
- H+ + NADH + 4-Androsten-16alpha-ol-3,17-dione <=> NAD + 16alpha-Hydroxydehydroepiandrosterone in the cytosol. 16alpha-Hydroxyandrost-4-ene-3,17-dione delta5-delat4-isomerase (EC 5.3.3.1), encoded by gnl_DSMZ_unitig_0_quiver_consensus_137215_135776.
- H+ + NADPH + 4-Androsten-16alpha-ol-3,17-dione <=> NADP + 16alpha-Hydroxydehydroepiandrosterone in the cytosol. 16alpha-Hydroxyandrost-4-ene-3,17-dione delta5-delat4-isomerase (EC 5.3.3.1), encoded by gnl_DSMZ_unitig_0_quiver_consensus_137215_135776.
- NAD + 3alpha,7alpha,24-Trihydroxy-5beta-cholestanoyl-CoA <=> H+ + NADH + 3alpha,7alpha-Dihydroxy-5beta-24-oxocholestanoyl-CoA in the cytosol. 3alpha,7alpha,24-trihydroxy-5beta-cholestanoyl-CoA:NAD+ oxidoreductase (EC 1.1.1.35), encoded by gnl_DSMZ_unitig_0_quiver_consensus_3280824_3278668 or gnl_DSMZ_unitig_0_quiver_consensus_41899_44052.
- CoA + 3alpha,7alpha-Dihydroxy-5beta-24-oxocholestanoyl-CoA => Propionyl-CoA + Chenodeoxyglycocholoyl-CoA in the cytosol. acetyl-CoA C-acyltransferase, putative / 3-ketoacyl-CoA thiolase, putative (EC 2.3.1.9, 2.3.1.16), encoded by gnl_DSMZ_unitig_0_quiver_consensus_1499749_1501008 or gnl_DSMZ_unitig_0_quiver_consensus_2292460_2293506.
- NAD + 3alpha,7alpha,12alpha,24-Tetrahydroxy-5beta-cholestanoyl-CoA <=> H+ + NADH + 3alpha,7alpha,12alpha-Trihydroxy-5beta-24-oxocholestanoyl-CoA in the cytosol. 3alpha,7alpha,12alpha,24-tetrahydroxy-5beta-cholestanoyl-CoA:NAD+ oxidoreductase (EC 1.1.1.35), encoded by gnl_DSMZ_unitig_0_quiver_consensus_3280824_3278668 or gnl_DSMZ_unitig_0_quiver_consensus_41899_44052.
- NAD + (24R,25R)-3alpha,7alpha,12alpha,24-Tetrahydroxy-5beta-cholestan-26- oyl-CoA <=> H+ + NADH + 3alpha,7alpha,12alpha-Trihydroxy-5beta-24-oxocholestanoyl-CoA in the cytosol. 3alpha,7alpha,12alpha,24-tetrahydroxy-5beta-cholestanoyl-CoA:NAD+ oxidoreductase (EC 1.1.1.35), encoded by gnl_DSMZ_unitig_0_quiver_consensus_3280824_3278668 or gnl_DSMZ_unitig_0_quiver_consensus_41899_44052.
- H+ + NADH + Cortodoxone <=> NAD + 17alpha,21-Dihydroxypregnenolone in the cytosol. 11-Deoxycortisol delta5-delat4-isomerase (EC 5.3.3.1), encoded by gnl_DSMZ_unitig_0_quiver_consensus_137215_135776.
- H+ + NADPH + Cortodoxone <=> NADP + 17alpha,21-Dihydroxypregnenolone in the cytosol. 11-Deoxycortisol delta5-delat4-isomerase (EC 5.3.3.1), encoded by gnl_DSMZ_unitig_0_quiver_consensus_137215_135776.
- NAD + (Hydroxymethylphenyl)succinyl-CoA <=> H+ + NADH + Benzoylsuccinyl-CoA in the cytosol. (3S)-3-Hydroxyacyl-CoA:NAD+ oxidoreductase (EC 1.1.1.35), encoded by gnl_DSMZ_unitig_0_quiver_consensus_3280824_3278668 or gnl_DSMZ_unitig_0_quiver_consensus_41899_44052.
- H+ + NADH + 3-Oxoadipyl-CoA => NAD + (3S)-3-Hydroxyadipyl-CoA in the cytosol. (S)-3-hydroxyacyl-CoA:NAD+ oxidoreductase (EC 1.1.1.35), encoded by gnl_DSMZ_unitig_0_quiver_consensus_3280824_3278668 or gnl_DSMZ_unitig_0_quiver_consensus_41899_44052.
- NAD + 3-Hydroxy-5-methylhex-4-enoyl-CoA <=> H+ + NADH + 5-Methyl-3-oxo-4-hexenoyl-CoA in the cytosol. 3-hydroxy-5-methylhex-4-enoyl-CoA:NAD+ oxidoreductase (EC 1.1.1.35), encoded by gnl_DSMZ_unitig_0_quiver_consensus_3280824_3278668 or gnl_DSMZ_unitig_0_quiver_consensus_41899_44052.
- NAD + (S)-3-Hydroxyoctadecanoyl-CoA => H+ + NADH + 3-Oxostearoyl-CoA in the cytosol. 3-hydroxyacyl-CoA dehydrogenase (3-oxooctadecanoyl-CoA) (EC 1.1.1.35), encoded by gnl_DSMZ_unitig_0_quiver_consensus_3280824_3278668 or gnl_DSMZ_unitig_0_quiver_consensus_41899_44052.
- CoA + 3-Oxostearoyl-CoA => H+ + Acetyl-CoA + Palmitoyl-CoA in the cytosol. 3-ketoacyl-CoA thiolase (EC 2.3.1.9, 2.3.1.16), encoded by gnl_DSMZ_unitig_0_quiver_consensus_1499749_1501008 or gnl_DSMZ_unitig_0_quiver_consensus_2292460_2293506.
- NAD + (2R)-3-hydroxy-2-methylpropanoate <=> H+ + NADH + (2S)-2-methyl-3-oxopropanoate in the cytosol. 3-Hydroxy-2-methylpropanoate:NAD+ oxidoreductase (EC 1.1.1.35), encoded by gnl_DSMZ_unitig_0_quiver_consensus_3280824_3278668 or gnl_DSMZ_unitig_0_quiver_consensus_41899_44052.

Genes: gnl_DSMZ_unitig_0_quiver_consensus_1499749_1501008, gnl_DSMZ_unitig_0_quiver_consensus_2292460_2293506, gnl_DSMZ_unitig_0_quiver_consensus_137215_135776, gnl_DSMZ_unitig_0_quiver_consensus_3280824_3278668, gnl_DSMZ_unitig_0_quiver_consensus_41899_44052